Arginine and proline metabolism in Lacticaseibacillus rhamnosus
Subsystem of Lactobacillus rhamnosus strain ASCC 290 (Tjmoutinho/Lactobacillus), a genome-scale metabolic model of Lacticaseibacillus rhamnosus. It holds 12 reactions and 8 genes.
The model file names no subsystems; reactions are grouped by the subsystem or pathway that their identifiers have in BiGG, VMH, KEGG or MetaCyc, so a group may be only a fragment of its pathway.

1. ATP:L-glutamate 5-phosphotransferase, EC 2.7.2.11
   ATP + L-Glutamate <-> ADP + L-Glutamyl 5-phosphate  (cytosol)
   Genes: 47715_._129_._peg_._2111

2. L-glutamate-5-semialdehyde:NADP+ 5-oxidoreductase (phosphorylating), EC 1.2.1.41
   NADPH + H+ + L-Glutamyl 5-phosphate -> NADP + Phosphate + L-Glutamate5-semialdehyde  (cytosol)
   Genes: 47715_._129_._peg_._2110

3. L-glutamate 5-semialdehyde dehydratase (spontaneous)
   L-Glutamate5-semialdehyde -> H2O + H+ + 1-Pyrroline-5-carboxylate  (cytosol)

4. L-Proline:NADP+ 5-oxidoreductase, EC 1.5.1.2
   NADP + L-Proline <-> NADPH + 2 H+ + 1-Pyrroline-5-carboxylate  (cytosol)
   Genes: 47715_._129_._peg_._1599

5. L-Proline:NAD+ 5-oxidoreductase, EC 1.5.1.2
   NAD + L-Proline <-> NADH + 2 H+ + 1-Pyrroline-5-carboxylate  (cytosol)
   Genes: 47715_._129_._peg_._1599

6. L-Ornithine:2-oxo-acid aminotransferase, EC 2.6.1.13
   L-Glutamate + L-Glutamate5-semialdehyde -> 2-Oxoglutarate + Ornithine  (cytosol)

7. L-ornithine carboxy-lyase (putrescine-forming), EC 4.1.1.17
   Ornithine + H+ -> CO2 + Putrescine  (cytosol)
   Genes: 47715_._129_._peg_._1436 or 47715_._129_._peg_._2788

8. L-Arginine:4-aminobutanoate amidinotransferase, EC 2.1.4.1
   L-Arginine + GABA <-> Ornithine + 4-Guanidinobutanoate  (cytosol)
   Genes: 47715_._129_._peg_._2471

9. gamma-glutamyl-gamma aminobutyric acid dehydrogenase, EC 1.2.1.-
   H2O + NADP + gamma-glutamyl-gamma-butyraldehyde -> NADPH + 2 H+ + gamma-Glutamyl-GABA  (cytosol)
   Genes: 47715_._129_._peg_._2792

10. 4-Guanidinobutanamide amidohydrolase, EC 3.5.1.4
   H2O + 4-Guanidinobutanamide -> NH3 + 4-Guanidinobutanoate  (cytosol)
   Genes: 47715_._129_._peg_._2656

11. 4-aminobutanal:NAD+ 1-oxidoreductase, EC 1.2.1.-, 1.2.1.19, 1.2.1.3
   H2O + NAD + 4-Aminobutanal -> NADH + 2 H+ + GABA  (cytosol)
   Genes: 47715_._129_._peg_._2792

12. rxn05126, EC 1.2.1.-
   H2O + NAD + gamma-glutamyl-gamma-butyraldehyde -> NADH + 2 H+ + gamma-Glutamyl-GABA  (cytosol)
   Genes: 47715_._129_._peg_._2792